Organism: Escherichia coli K-12 MG1655
Source: ECMDB

Reactions of these enzymes among the pathway's metabolites:
1. Dihydroxyacetone phosphate + Hydrogen Ion + NADPH => NADP + Glycerol 3-phosphate; enzyme: Glycerol-3-phosphate dehydrogenase [NAD(P)+] (gpsA)
2. DG(19:1(9Z)/18:1(9Z)/0:0) + Hydrogen Ion + Cytidine triphosphate => Pyrophosphate + CDP-DG(19:1(9Z)/18:1(9Z)); enzyme: Phosphatidate cytidylyltransferase (cdsA)
3. CDP-DG(19:1(9Z)/18:1(9Z)) + Glycerol 3-phosphate => Hydrogen Ion + Cytidine monophosphate + PGP(18:1(9Z)/18:1(9Z)); enzyme: CDP-diacylglycerol--glycerol-3-phosphate 3-phosphatidyltransferase (pgsA)
4. CDP-DG(19:1(9Z)/18:1(9Z)) + Glycerol 3-phosphate => PGP(14:0/14:0) + Cytidine monophosphate + Hydrogen Ion; enzyme: CDP-diacylglycerol--glycerol-3-phosphate 3-phosphatidyltransferase (pgsA)
5. PGP(14:0/14:0) + Water => PG(14:0/14:0) + Phosphate; enzyme: Phosphatidylglycerophosphatase A (pgpA), Phosphatidylglycerophosphatase B (pgpB)
6. PG(14:0/14:0) + PE(16:0/16:1(9Z)) => Ethanolamine + CL(16:1(9Z)/16:0/14:0/14:0); enzyme: Cardiolipin synthase C (clsC)
7. PS(16:1(9Z)/16:0) + Hydrogen Ion => Carbon dioxide + PE(16:1(9Z)/16:0); enzyme: Phosphatidylserine decarboxylase proenzyme (psd)
8. PG(14:0/14:0) + PE(16:1(9Z)/16:0) => Ethanolamine + CL(16:1(9Z)/16:0/14:0/14:0); enzyme: Cardiolipin synthase C (clsC)

Proteins:
1-acyl-sn-glycerol-3-phosphate acyltransferase (plsC, b3018, P26647); Acyl carrier protein (acpP, b1094, P0A6A8); CDP-diacylglycerol--glycerol-3-phosphate 3-phosphatidyltransferase (pgsA, b1912, P0ABF8); CDP-diacylglycerol--serine O-phosphatidyltransferase (pssA, b2585, P23830); Cardiolipin synthase C (clsC, b1046, P75919); Glycerol-3-phosphate acyltransferase (plsB, b4041, P0A7A7); Glycerol-3-phosphate dehydrogenase [NAD(P)+] (gpsA, b3608, P0A6S7); Phosphatidate cytidylyltransferase (cdsA, b0175, P0ABG1); Phosphatidylglycerophosphatase A (pgpA, b0418, P18200); Phosphatidylglycerophosphatase B (pgpB, b1278, P0A924); Phosphatidylserine decarboxylase proenzyme (psd, b4160, P0A8K1)

Metabolites:
CDP-DG(19:1(9Z)/18:1(9Z)); CL(16:1(9Z)/16:0/14:0/14:0); Carbon dioxide; Coenzyme A; Cytidine monophosphate; Cytidine triphosphate; DG(19:1(9Z)/18:1(9Z)/0:0); Dihydroxyacetone phosphate; Ethanolamine; Glycerol 3-phosphate; Hydrogen ion; L-Serine; LPA(18:1(9Z)/0:0); NADP; NADPH; Octadecenoyl-CoA (N-C18:1CoA); PE(16:0/16:1(9Z)); PE(16:1(9Z)/16:0); PG(14:0/14:0); PGP(14:0/14:0); PGP(18:1(9Z)/18:1(9Z)); PS(16:1(9Z)/16:0); PS(19:iso/18:1(9Z)); Phosphate; Pyrophosphate; Stearoyl-CoA; Water

Pathway: phospholipid biosynthesis CL(16:1(9Z)/16:0/14:0/14:0) (PW001470)